Secondary transporters in an organism or community that the file does not name
Subsystem of P1_G9 (Mvgnu/glyclact), a genome-scale metabolic model of an organism or community that the file does not name. It holds 3 reactions and 2 genes.
The model file names no subsystems; reactions are grouped by the subsystem or pathway that their identifiers have in BiGG, VMH, KEGG or MetaCyc, so a group may be only a fragment of its pathway.

1. ABG4t2
   4-aminobenzoate-glutamate [extracellular space] + H+ [extracellular space] -> 4-aminobenzoate-glutamate [cytosol] + H+ [cytosol]
   Genes: IAELPNJJ_03180

2. Chorismate transport inout via proton symport
   Chorismate [extracellular space] + H+ [extracellular space] -> Chorismate [cytosol] + H+ [cytosol]

3. D sorbitol transport in via proton symport
   H+ [extracellular space] + D-Sorbitol [extracellular space] -> H+ [cytosol] + D-Sorbitol [cytosol]
   Genes: IAELPNJJ_03412